One subsystem of BOFsensitivity_Pt (jdtibochab/sensitivityAnalysis), a genome-scale metabolic model of Phaeodactylum tricornutum CCAP 1055/1: 5 reactions and 5 genes.

- Pyruvate + L-Aspartate 4-semialdehyde -> H+ + 2 H2O + 2,3-Dihydrodipicolinate in the chloroplast. L-aspartate-4-semialdehyde hydro-lyase (adding pyruvate and cyclizing), encoded by PHATRDRAFT_11151.
- H+ + NADPH + 2,3-Dihydrodipicolinate -> NADP+ + 2,3,4,5-Tetrahydrodipicolinate in the chloroplast. Dihydrodipicolinate reductase (EC 1.5.1.34), encoded by PHATRDRAFT_4025.
- H+ + H2O + L-Glutamate + 2,3,4,5-Tetrahydrodipicolinate <-> 2-Oxoglutarate + LL-2,6-Diaminoheptanedioate in the chloroplast. LL-diaminopimelate aminotransferase, encoded by PHATRDRAFT_22909.
- LL-2,6-Diaminoheptanedioate <-> Meso-2,6-Diaminoheptanedioate in the chloroplast. Diaminopimelate epimerase, encoded by PHATRDRAFT_34582.
- H+ + Meso-2,6-Diaminoheptanedioate -> CO2 + L-Lysine in the chloroplast. Diaminopimelate decarboxylase (EC 4.1.1.20), encoded by PHATRDRAFT_21592.

Subsystem: Amino acid metabolism: Lysine biosynthesis